A KEGG organism pathway
Organism: Burkholderia humptydooensis MSMB43 (Prokaryotes > Bacteria > Betaproteobacteria > Burkholderia)
Genes are placed on KEGG's reference pathway by orthology. The organism may not use every step.

## Genes
* AQ610_02910: RNA pyrophosphohydrolase [K08311; EC 3.6.1.-]
* AQ610_05995: ribonuclease E [K08300; EC 3.1.26.12]
* eno (AQ610_06940): enolase [K01689; EC 4.2.1.11]
* AQ610_13130: polyribonucleotide nucleotidyltransferase [K00962; EC 2.7.7.8]
* AQ610_13530: DEAD/DEAH box helicase [K11927; EC 5.6.2.7]
* AQ610_15485: RNA helicase [K11927; EC 5.6.2.7]
* AQ610_10485: ribonuclease R [K12573; EC 3.1.13.1]
* AQ610_01520: ATP-dependent DNA helicase RecQ [K03654; EC 5.6.2.4]
* rho (AQ610_08385): transcription termination factor Rho [K03628]
* dnaK (AQ610_03760): molecular chaperone DnaK [K04043]
* groEL (AQ610_04400): molecular chaperone GroEL [K04077; EC 5.6.1.7]
* groEL (AQ610_21670): molecular chaperone GroEL [K04077; EC 5.6.1.7]
* AQ610_08500: RNA-binding protein hfq [K03666]
* AQ610_10610: RNA-binding protein hfq [K03666]
* AQ610_11740: polyphosphate kinase [K00937; EC 2.7.4.1]
* AQ610_24390: polyphosphate kinase [K22468; EC 2.7.4.34]
* AQ610_03790: poly(A) polymerase [K00970; EC 2.7.7.19]

This pathway is RNA degradation - Burkholderia humptydooensis MSMB43.
KEGG pathway bud03018
Class: Genetic Information Processing > Folding, sorting and degradation
